Unassigned in Cutibacterium acnes HL059PA1
Subsystem of AGORA2 Cutibacterium acnes HL059PA1, a genome-scale metabolic model of Cutibacterium acnes HL059PA1, version 2.01. It holds 5 reactions and 26 genes.

reaction | equation | compartment | EC | gene rule | PMID
r0318i: Propanoate:CoA ligase (AMP-forming) irreversible | ATP + H+ + Propionate => Propinol adenylate + Diphosphate | cytosol | - | HMPREF9589_RS05540 or HMPREF9589_RS12295 or HMPREF9589_RS05545 | -
r0220: Propinol Adenylate:Coa Ligase (AMP-Forming) Ec:6.2.1.17 Ec:6.2.1.1 | Propinol adenylate + CoA <=> AMP + H+ + Propanoyl-CoA | cytosol | 6.2.1.17 | HMPREF9589_RS05540 or HMPREF9589_RS12295 or HMPREF9589_RS05545 | -
r0339: ATP:(R)-Glycerate 3-Phosphotransferase Ec:2.7.1.31 | ATP + D-glycerate => 3-Phospho-D-glycerate + ADP + H+ | cytosol | 2.7.1.31 | (HMPREF9589_RS05300 or HMPREF9589_RS06440 or HMPREF9589_RS05650 or HMPREF9589_RS07145 or HMPREF9589_RS10785 or HMPREF9589_RS12160 or HMPREF9589_RS04550 or HMPREF9589_RS12545 or HMPREF9589_RS04085 or HMPREF9589_RS00425 or HMPREF9589_RS12645 or HMPREF9589_RS05360 or HMPREF9589_RS05350 or HMPREF9589_RS03450 or WP_073842130.1 or HMPREF9589_RS0111265 or HMPREF9589_RS12340 or HMPREF9589_RS03135 or HMPREF9589_RS07455 or HMPREF9589_RS06480) or (WP_002524933.1 or HMPREF9589_RS07105) | -
r0422: Isocitrate:NADP+ Oxidoreductase (Decarboxylating) Ec:1.1.1.42 | Isocitrate + NADP+ <=> oxalatosuccinate(3-) + H+ + NADPH | cytosol | 1.1.1.42 | HMPREF9589_RS00345 | -
r0082: Oxalosuccinate:NADP+ Oxidoreductase (Decarboxylating) Ec:1.1.1.42 | oxalatosuccinate(3-) + H+ => 2-Oxoglutarate + CO2 | cytosol | 1.1.1.42 | HMPREF9589_RS00345 | -

Genes: HMPREF9589_RS00345, HMPREF9589_RS05540, HMPREF9589_RS12295, HMPREF9589_RS05545, HMPREF9589_RS05300, HMPREF9589_RS06440, HMPREF9589_RS05650, HMPREF9589_RS07145, HMPREF9589_RS10785, HMPREF9589_RS12160, HMPREF9589_RS04550, HMPREF9589_RS12545, HMPREF9589_RS04085, HMPREF9589_RS00425, HMPREF9589_RS12645, HMPREF9589_RS05360, HMPREF9589_RS05350, HMPREF9589_RS03450, WP_073842130.1, HMPREF9589_RS0111265, HMPREF9589_RS12340, HMPREF9589_RS03135, HMPREF9589_RS07455, HMPREF9589_RS06480, WP_002524933.1, HMPREF9589_RS07105